A KEGG organism pathway
Organism: Solibacillus silvestris DSM 12223 (Prokaryotes > Bacteria > Bacilli > Solibacillus)
Genes are placed on KEGG's reference pathway by orthology. The organism may not use every step.

Reactions
* L-Glutamate => 2-Oxoglutarate. L-Glutamate + NAD+ + H2O <=> 2-Oxoglutarate + Ammonia + NADH + H+ (R00243, EC 1.4.1.2). Catalysed by glutamate dehydrogenase: SOLI23_13060.
* Taurine => 5-L-Glutamyl-taurine. (5-L-Glutamyl)-peptide + Taurine <=> Peptide + 5-L-Glutamyl-taurine (R01687, EC 2.3.2.2). Catalysed by gamma-glutamyltranspeptidase / glutathione hydrolase: SOLI23_19160.
* Taurine + Pyruvate <=> Sulfoacetaldehyde + L-Alanine (R05652, EC 2.6.1.77). Catalysed by taurine-pyruvate aminotransferase: SOLI23_14920.
* L-Alanine <=> Pyruvate. L-Alanine + NAD+ + H2O <=> Pyruvate + Ammonia + NADH + H+ (R00396, EC 1.4.1.1). Catalysed by alanine dehydrogenase: SOLI23_12425.

The pathway described above: Taurine and hypotaurine metabolism - Solibacillus silvestris DSM 12223
KEGG pathway ssil00430
Class: Metabolism > Metabolism of other amino acids
